Riboflavin metabolism in Gardnerella vaginalis
Subsystem of 2702.107 (emmamglass/Gardnerella_Pangenome), a genome-scale metabolic model of Gardnerella vaginalis. It holds 4 reactions and 3 genes.
The model file names no subsystems; reactions are grouped by the subsystem or pathway that their identifiers have in BiGG, VMH, KEGG or MetaCyc, so a group may be only a fragment of its pathway.
Identifiers like sbr:SY1_23010 are KEGG genes, often of other species, which seem to stand in for this genome's matching genes.

1. ATP:riboflavin 5'-phosphotransferase (rxn32424_c), EC 2.7.1.26
   Riboflavin + ATP ⇌ FMN + ADP  (cytosol)
   Genes: sbr:SY1_23010 or gvg:HMPREF0421_20346

2. ATP:FMN adenylyltransferase (rxn33129_c), EC 2.7.7.2
   ATP + FMN → FAD + PPi  (cytosol)
   Genes: sbr:SY1_23010 or gvg:HMPREF0421_20346

3. 5-amino-6-(5-phosphoribitylamino)uracil phosphatase (rxn31834_c), EC 3.1.3.-, 3.1.3.104
   5-Amino-6--5-phosphoribitylaminouracil + H2O → 4--1-D-Ribitylamino-5-aminouracil + Phosphate  (cytosol)
   Genes: clt:CM240_0372

4. FAD nucleotidohydrolase (rxn00121_c), EC 3.6.1.18, 3.6.1.9
   FAD + H2O → FMN + AMP + 2 H+  (cytosol)